One subsystem of AGORA2 Staphylococcus epidermidis NIHLM037, a genome-scale metabolic model of Staphylococcus epidermidis NIHLM037, version 2.01: 179 reactions and 71 genes (part 2 of 2).

92. isohexadecanoyl-CDPdiacylglycerolsn-glycerol-3-phosphate 3-phosphatidyltransferase, EC 2.7.8.5
   CDP-1,2-diisohexadecanoylglycerol (14-methyl-pentadecanoyl, iso-C16) + Glycerol 3-phosphate → CMP + H+ + Phosphatidylglycerophosphate (14-methylpentadecanoyl, iso-C16)  (cytosol)
   Genes: HMPREF9984_RS00850 or WP_002470245.1

93. isoheptadecanoyl-glycerol-3-phosphate O-acyltransferase, EC 2.3.1.15
   Glycerol 3-phosphate + fa11coa, Iso-C17:0 CoA Isoheptadecanoyl-CoA → 1-isoheptadecanoyl-sn-glycerol 3-phosphate (15-methyl-hexadecanoyl, iso-C17) + CoA  (cytosol)
   Genes: plsY or (HMPREF9984_RS09800 and HMPREF9984_RS08995)

94. isoheptadecanoyl-1-acylglycerol-3-phosphate O-acyltransferase, EC 2.3.1.51
   1-isoheptadecanoyl-sn-glycerol 3-phosphate (15-methyl-hexadecanoyl, iso-C17) + fa11coa, Iso-C17:0 CoA Isoheptadecanoyl-CoA → CoA + 1,2-diisoheptadecanoyl-sn-glycerol 3-phosphate (15-methyl-hexadecanoyl, iso-C17)  (cytosol)
   Genes: WP_002446687.1 or HMPREF9984_RS05505

95. isoheptadecanoyl-phosphatidate cytidylyltransferase, EC 2.7.7.41
   CTP + H+ + 1,2-diisoheptadecanoyl-sn-glycerol 3-phosphate (15-methyl-hexadecanoyl, iso-C17) → CDP-1,2-diisoheptadecanoylglycerol (15-methyl-hexadecanoyl, iso-C17) + Diphosphate  (cytosol)
   Genes: EQW00_RS07940 or HMPREF9984_RS00960

96. isoheptadecanoyl-CDPdiacylglycerolsn-glycerol-3-phosphate 3-phosphatidyltransferase, EC 2.7.8.5
   CDP-1,2-diisoheptadecanoylglycerol (15-methyl-hexadecanoyl, iso-C17) + Glycerol 3-phosphate → CMP + H+ + Phosphatidylglycerophosphate (15-methyl-hexadecanoyl, iso-C17)  (cytosol)
   Genes: HMPREF9984_RS00850 or WP_002470245.1

97. isoheptadecanoyl-Phosphatidylglycerophosphate phosphohydrolase, EC 3.1.3.27
   H2O + Phosphatidylglycerophosphate (15-methyl-hexadecanoyl, iso-C17) → Phosphatidylglycerol (15-methyl-hexadecanoyl, iso-C17) + phosphate  (cytosol)

98. isoheptadecanoyl-CDPdiacylglycerol-serine O-phosphatidyltransferase, EC 2.7.8.8
   CDP-1,2-diisoheptadecanoylglycerol (15-methyl-hexadecanoyl, iso-C17) + L-serine → CMP + H+ + Phosphatidylserine (15-methyl-hexadecanoyl, iso-C17)  (cytosol)

99. isoheptadecanoyl-phosphatidylserine decarboxylase, EC 4.1.1.65
   H+ + Phosphatidylserine (15-methyl-hexadecanoyl, iso-C17) → CO2 + Phosphatidylethanolamine (15-methyl-hexadecanoyl, iso-C17)  (cytosol)

100. isoheptadecanoyl-phosphatidic acid phosphatase, EC 3.1.3.4
   H2O + 1,2-diisoheptadecanoyl-sn-glycerol 3-phosphate (15-methyl-hexadecanoyl, iso-C17) → 1,2-Diisoheptadecanoyl-sn-glycerol + phosphate  (cytosol)

101. isoheptadecanoyl-Diacylglycerol kinase, EC 2.7.1.107
   1,2-Diisoheptadecanoyl-sn-glycerol + ATP → ADP + H+ + 1,2-diisoheptadecanoyl-sn-glycerol 3-phosphate (15-methyl-hexadecanoyl, iso-C17)  (cytosol)
   Genes: WP_002491540.1 or WP_002490989.1 or HMPREF9984_RS06225

102. glycerol-3-phosphate cytidylyltransferase, EC 2.7.7.39
   CTP + Glycerol 3-phosphate + H+ → CDPglycerol + Diphosphate  (cytosol)
   Genes: tagD or HMPREF9984_RS10525

103. Glycerol-3-Phosphate Dehydrogenase (NAD), EC 1.1.1.94
   Glycerol 3-phosphate + NAD+ ⇌ Dihydroxyacetone phosphate + H+ + NADH  (cytosol)
   Genes: HMPREF9984_RS06645 or HMPREF9984_RS06645

104. Alkaline Phosphatase, EC 3.1.3.1
   Dihydroxyacetone phosphate + H2O → glycerone + phosphate  (cytosol)
   Genes: WP_002474855.1 or HMPREF9984_RS04730 or WP_002490907.1

105. glycerol-3-phosphate dehydrogenase (NADP), EC 1.1.1.94
   Glycerol 3-phosphate + NADP+ → Dihydroxyacetone phosphate + H+ + NADPH  (cytosol)
   Genes: HMPREF9984_RS06645 or HMPREF9984_RS06645

106. glycerol-3-phosphate dehydrogenase (ubiquinone-8), EC 1.1.99.5
   Glycerol 3-phosphate + Ubiquinone-8 → Dihydroxyacetone phosphate + Ubiquinol-8  (cytosol)
   Genes: WP_002446477.1 or WP_002446326.1

107. glycerol-3-phosphate dehydrogenase (menaquinone-8), EC 1.1.99.5
   Glycerol 3-phosphate + Menaquinone 8 → Dihydroxyacetone phosphate + Menaquinol 8  (cytosol)
   Genes: HMPREF9984_RS09560

108. glycerol-3-phosphate dehydrogenase (demethylmenaquinone-8), EC 1.1.99.5
   2-Demethylmenaquinone 8 + Glycerol 3-phosphate → 2-Demethylmenaquinol 8 + Dihydroxyacetone phosphate  (cytosol)
   Genes: HMPREF9984_RS09560

109. glycerol 3 phosphate dehydrogenase FAD irreversible
   FAD + Glycerol 3-phosphate → Dihydroxyacetone phosphate + FADH2  (cytosol)
   Genes: HMPREF9984_RS09560 or (WP_002446477.1 or WP_002446326.1)

110. Glycerophosphodiester glycerophosphohydrolase
   Glycerophosphodiester + H2O ⇌ Glycerol 3-phosphate + H+ + alcohol  (cytosol)
   Genes: WP_002491759.1

111. Phosphatidylserine syntase (n-C18:0), EC 2.7.8.8
   CDP-1,2-dioctadecanoylglycerol + L-serine → CMP + H+ + phosphatidylserine (dioctadecanoyl, n-C18:0)  (cytosol)

112. Phosphatidylserine decarboxylase (n-C18:0), EC 4.1.1.65
   H+ + phosphatidylserine (dioctadecanoyl, n-C18:0) → CO2 + phosphatidylethanolamine (dioctadecanoyl, n-C18:0)  (cytosol)

113. anteisopentadecanoyl-UDP-glucosyltransferase (monoglucosyl)
   1,2-Dianteisopentadecanoyl-sn-glycerol + UDPglucose ⇌ H+ + Monoglucosyl-1,2 dianteisopentadecanoylglycerol + UDP  (cytosol)
   Genes: HMPREF9984_RS11125

114. anteisopentadecanoyl-UDP-glucosyltransferase (diglucosyl)
   Monoglucosyl-1,2 dianteisopentadecanoylglycerol + UDPglucose ⇌ Diglucosyl-1,2 dianteisopentadecanoylglycerol + H+ + UDP  (cytosol)
   Genes: HMPREF9984_RS11125

115. N-Acyl-L-amino-acid amidohydrolase
   N-Acyl-L-amino acid + H2O ⇌ R total + H+ + L-2-Amino acid  (cytosol)
   Genes: WP_002491273.1 or WP_002490903.1

116. 1,2-Diacyl-3-beta-D-galactosyl-sn-glycerol acylhydrolase
   D-Galactosyldiacylglycerol + 2 H2O ⇌ Galactosylglycerol + 2 R total + 2 H+  (cytosol)
   Genes: HMPREF9984_RS04965 or HMPREF9984_RS03085

117. apolipoprotein N acyl transferase, EC 2.3.1.-
   Acetyl-CoA + H2O + 2,3,4,5-Tetrahydrodipicolinate ⇌ N Acetyl L 2 amino 6 oxopimelate + CoA  (cytosol)
   Genes: 979210.3.686.peg

118. 6-carboxyhexanoate-CoA ligase, EC 6.2.1.14
   ATP + CoA + Pimelate → AMP + Pimeloyl-CoA + Diphosphate  (cytosol)

119. CTP:D-fructose-6-phosphate 1-phosphotransferase
   CTP + D-Fructose 6-phosphate ⇌ CDP + D-Fructose 1,6-bisphosphate + H+  (cytosol)
   Genes: HMPREF9984_RS01610 or WP_002456016.1 or HMPREF9984_RS01605

120. diacylglycerol kinase (n-C12:0), EC 2.7.1.107
   1,2-Diacyl-sn-glycerol (didodecanoyl, n-C12:0) + ATP → ADP + H+ + 1,2-didodecanoyl-sn-glycerol 3-phosphate  (cytosol)
   Genes: WP_002490989.1 or WP_002491540.1 or HMPREF9984_RS06225

121. diacylglycerol kinase (n-C14:0), EC 2.7.1.107
   1,2-Diacyl-sn-glycerol (ditetradecanoyl, n-C14:0) + ATP → ADP + H+ + 1,2-ditetradecanoyl-sn-glycerol 3-phosphate  (cytosol)
   Genes: WP_002490989.1 or WP_002491540.1 or HMPREF9984_RS06225

122. diacylglycerol kinase (n-C14:1), EC 2.7.1.107
   1,2-Diacyl-sn-glycerol (ditetradec-7-enoyl, n-C14:1) + ATP → ADP + H+ + 1,2-ditetradec-7-enoyl-sn-glycerol 3-phosphate  (cytosol)
   Genes: WP_002490989.1 or WP_002491540.1 or HMPREF9984_RS06225

123. diacylglycerol kinase (n-C16:0), EC 2.7.1.107
   1,2-Diacyl-sn-glycerol (dihexadecanoyl, n-C16:0) + ATP → ADP + H+ + 1,2-dihexadecanoyl-sn-glycerol 3-phosphate  (cytosol)
   Genes: WP_002491540.1 or WP_002490989.1 or HMPREF9984_RS06225

124. diacylglycerol kinase (n-C16:1), EC 2.7.1.107
   1,2-Diacyl-sn-glycerol (dihexadec-9-enoyl, n-C16:1) + ATP → ADP + H+ + 1,2-dihexadec-9-enoyl-sn-glycerol 3-phosphate  (cytosol)
   Genes: WP_002491540.1 or WP_002490989.1 or HMPREF9984_RS06225

125. diacylglycerol kinase (n-C18:1), EC 2.7.1.107
   1,2-Diacyl-sn-glycerol (dioctadec-11-enoyl, n-C18:1) + ATP → ADP + H+ + 1,2-dioctadec-11-enoyl-sn-glycerol 3-phosphate  (cytosol)
   Genes: HMPREF9984_RS06225 or WP_002490989.1 or WP_002491540.1

126. Ethanolamine-Phosphate Cytidylyltransferase, EC 2.7.7.14
   (2-Aminoethyl)phosphonate + CTP + H+ → CMP-2-aminoethylphosphonate + Diphosphate  (cytosol)
   Genes: HMPREF9984_RS06090

127. Glycerol 1,2-cyclic phosphate 2-glycerophosphohydrolase
   Glycerol 1,2-cyclic phosphate + H2O ⇌ DL-Glyceryl 1-phosphate  (cytosol)
   Genes: WP_002491759.1

128. Glycerophosphodiester Phosphodiesterase (Glycerophosphocholine), EC 3.1.4.2, 3.1.4.46
   sn-Glycero-3-phosphocholine + H2O → Choline + Glycerol 3-phosphate + H+  (cytosol)
   Genes: (WP_002491157.1 or HMPREF9984_RS05535 or HMPREF9984_RS08595 or WP_002499349.1) or HMPREF9984_RS10900 or WP_002491759.1

129. Choline dehydrogenase (NADP)
   Choline + NADP+ ⇌ betaine aldehyde + H+ + NADPH  (cytosol)
   Genes: HMPREF9984_RS09035 or WP_002491563.1 or HMPREF9984_RS01025 or HMPREF9984_RS07665 or WP_002499387.1 or WP_002491060.1

130. Choline Kinase, EC 2.7.1.32
   ATP + Choline → ADP + choline phosphate(1-) + H+  (cytosol)
   Genes: HMPREF9984_RS01095 or WP_002491450.1

131. Phosphatidylcholine:Sterol O-Acyltransferase, EC 2.3.1.43
   cholesterol + Phosphatidylcholine → lysophosphatidylcholine + cholesterol ester  (cytosol)
   Genes: HMPREF9984_RS02785 or WP_002490407.1

132. Lysolecithin 2,3-acylmutase
   2-Acyl-Sn-Glycero-3-Phosphocholine ⇌ lysophosphatidylcholine  (cytosol)
   Genes: WP_002447825.1 or HMPREF9984_RS01890 or HMPREF9984_RS02685

133. Lysoplasmalogen Ethanolamine Phosphohydrolase, EC 3.1.4.38
   1-(1-Alkenyl)-Sn-Glycero-3-Phosphoethanolamine + H2O → 1-(1-Alkenyl)-Sn-Glycerol + O-phosphonatoethanaminium(1-) + H+  (cytosol)
   Genes: WP_032604317.1

134. Phosphoethanolamine Cytidyltransferase, EC 2.7.7.14
   CTP + O-phosphonatoethanaminium(1-) + H+ → CDP-ethanolamine(1-) + Diphosphate  (cytosol)
   Genes: HMPREF9984_RS06090

135. Alkyl Acylglycerol Phosphoethanolamine Transferase
   1-alkyl 2-acylglycerol + CDP-ethanolamine(1-) + H+ → 1-alkyl 2-acylglycerol 3-phosphoethanolamine + CMP + H2O  (cytosol)
   Genes: HMPREF9984_RS08770 or WP_002491401.1

136. CDP-ethanolamine:N-acylsphingosine ethanolaminephosphotransferase
   CDP-ethanolamine(1-) + N-acylsphingosine → CMP + H+ + Ceramide phosphoethanolamine  (cytosol)
   Genes: WP_032604306.1

137. S-Adenosyl-L-Methionine:Ethanolamine-Phosphate N-Methyltransferase, EC 2.1.1.103
   S-Adenosyl-L-methionine + O-phosphonatoethanaminium(1-) ⇌ N-methylethanolaminium phosphate(1-) + S-Adenosyl-L-homocysteine + H+  (cytosol)
   Genes: WP_002491087.1

138. CTP:N-methylethanolamine-phosphate cytidylyltransferase
   N-methylethanolaminium phosphate(1-) + CTP + H+ ⇌ CDP-N-methylethanolamine + Diphosphate  (cytosol)
   Genes: HMPREF9984_RS01635 or WP_002491432.1

139. anteisopentadecanoyl-Diacylglycerol kinase, EC 2.7.1.107
   1,2-Dianteisopentadecanoyl-sn-glycerol + ATP → ADP + H+ + 1,2-dianteisopentadecanoyl-sn-glycerol 3-phosphate (12-methyl-tetradecanoyl, anteiso-C15)  (cytosol)
   Genes: WP_002491540.1 or WP_002490989.1 or HMPREF9984_RS06225

140. isohexadecanoyl-Diacylglycerol kinase, EC 2.7.1.107
   1,2-Diisohexadecanoyl-sn-glycerol + ATP → ADP + H+ + 1,2-diisohexadecanoyl-sn-glycerol 3-phosphate (14-methyl-pentadecanoyl, iso-C16)  (cytosol)
   Genes: HMPREF9984_RS06225 or WP_002491540.1 or WP_002490989.1

141. isopentadecanoyl-Diacylglycerol kinase, EC 2.7.1.107
   1,2-Diisopentadecanoyl-sn-glycerol + ATP → ADP + H+ + 1,2-diisopentadecanoyl-sn-glycerol 3-phosphate (13-methyl-tetradecanoyl, iso-C15)  (cytosol)
   Genes: WP_002491540.1 or WP_002490989.1 or HMPREF9984_RS06225

142. isotetradecanoyl-Diacylglycerol kinase, EC 2.7.1.107
   1,2-Diisotetradecanoyl-sn-glycerol + ATP → ADP + H+ + 1,2-diisotetradecanoyl-sn-glycerol 3-phosphate (12-methyl-tridecanoyl, iso-C14)  (cytosol)
   Genes: WP_002490989.1 or WP_002491540.1 or HMPREF9984_RS06225

143. Lysophospholipase L1 (2-acylglycerophosphoethanolamine, n-C12:0), EC 3.1.1.5
   1-Acyl-sn-glycero-3-phosphoethanolamine (n-C12:0) + H2O → laurate + sn-Glycero-3-phosphoethanolamine + H+  (cytosol)
   Genes: WP_002446716.1 or HMPREF9984_RS05355 or HMPREF9984_RS09565 or WP_002457339.1 or HMPREF9984_RS00020 or WP_002491360.1

144. Glycerophosphodiester phosphodiesterase (Glycerophosphoethanolamine), EC 3.1.4.46
   sn-Glycero-3-phosphoethanolamine + H2O → Ethanolamine + Glycerol 3-phosphate + H+  (cytosol)
   Genes: (HMPREF9984_RS05535 or WP_002491157.1 or WP_002499349.1 or HMPREF9984_RS08595) or HMPREF9984_RS10900 or WP_002491759.1

145. Lysophospholipase L1 (2-acylglycerophosphoethanolamine, n-C14:0), EC 3.1.1.5
   1-Acyl-sn-glycero-3-phosphoethanolamine (n-C14:0) + H2O → sn-Glycero-3-phosphoethanolamine + H+ + tetradecanoate (n-C14:0)  (cytosol)
   Genes: WP_002446716.1 or HMPREF9984_RS09565 or HMPREF9984_RS05355 or WP_002491360.1 or HMPREF9984_RS00020 or WP_002457339.1

146. Lysophospholipase L1 (2-acylglycerophosphoethanolamine, n-C14:1), EC 3.1.1.5
   1-Acyl-sn-glycero-3-phosphoethanolamine (n-C14:1) + H2O → sn-Glycero-3-phosphoethanolamine + H+ + tetradecenoate (n-C14:1)  (cytosol)
   Genes: HMPREF9984_RS00020 or WP_002457339.1 or WP_002491360.1 or HMPREF9984_RS09565 or WP_002446716.1 or HMPREF9984_RS05355

147. Lysophospholipase L1 (2-acylglycerophosphoethanolamine, n-C16:0), EC 3.1.1.5
   1-Acyl-sn-glycero-3-phosphoethanolamine (n-C16:0) + H2O → sn-Glycero-3-phosphoethanolamine + H+ + Hexadecanoate (n-C16:0)  (cytosol)
   Genes: HMPREF9984_RS05355 or WP_002446716.1 or HMPREF9984_RS09565 or WP_002491360.1 or HMPREF9984_RS00020 or WP_002457339.1

148. Lysophospholipase L1 (2-acylglycerophosphoethanolamine, n-C16:1), EC 3.1.1.5
   1-Acyl-sn-glycero-3-phosphoethanolamine (n-C16:1) + H2O → sn-Glycero-3-phosphoethanolamine + H+ + Hexadecenoate (n-C16:1)  (cytosol)
   Genes: HMPREF9984_RS09565 or WP_002446716.1 or HMPREF9984_RS05355 or WP_002491360.1 or WP_002457339.1 or HMPREF9984_RS00020

149. Lysophospholipase L1 (2-acylglycerophosphoethanolamine, n-C18:0), EC 3.1.1.5
   1-Acyl-sn-glycero-3-phosphoethanolamine (n-C18:0) + H2O → sn-Glycero-3-phosphoethanolamine + H+ + octadecanoate (n-C18:0)  (cytosol)
   Genes: WP_002457339.1 or HMPREF9984_RS00020 or WP_002491360.1 or HMPREF9984_RS05355 or WP_002446716.1 or HMPREF9984_RS09565

150. Lysophospholipase L1 (2-acylglycerophosphoethanolamine, n-C18:1), EC 3.1.1.5
   1-Acyl-sn-glycero-3-phosphoethanolamine (n-C18:1) + H2O → sn-Glycero-3-phosphoethanolamine + H+ + octadecenoate (n-C18:1)  (cytosol)
   Genes: HMPREF9984_RS00020 or WP_002457339.1 or WP_002491360.1 or HMPREF9984_RS05355 or WP_002446716.1 or HMPREF9984_RS09565

151. Lysophospholipase L1 (2-acylglycerophosphoglycerol, n-C12:0), EC 3.1.1.5
   1-Acyl-sn-glycero-3-phosphoglycerol (n-C12:0) + H2O → laurate + Glycerophosphoglycerol + H+  (cytosol)
   Genes: WP_002446716.1 or HMPREF9984_RS05355 or HMPREF9984_RS09565 or WP_002457339.1 or HMPREF9984_RS00020 or WP_002491360.1

152. Glycerophosphodiester phosphodiesterase (Glycerophosphoglycerol), EC 3.1.4.46
   Glycerophosphoglycerol + H2O → Glycerol 3-phosphate + Glycerol + H+  (cytosol)
   Genes: (WP_002499349.1 or HMPREF9984_RS08595 or HMPREF9984_RS05535 or WP_002491157.1) or HMPREF9984_RS10900

153. Lysophospholipase L1 (2-acylglycerophosphoglycerol, n-C14:0), EC 3.1.1.5
   1-Acyl-sn-glycero-3-phosphoglycerol (n-C14:0) + H2O → Glycerophosphoglycerol + H+ + tetradecanoate (n-C14:0)  (cytosol)
   Genes: HMPREF9984_RS00020 or WP_002457339.1 or WP_002491360.1 or WP_002446716.1 or HMPREF9984_RS09565 or HMPREF9984_RS05355

154. Lysophospholipase L1 (2-acylglycerophosphoglycerol, n-C14:1), EC 3.1.1.5
   1-Acyl-sn-glycero-3-phosphoglycerol (n-C14:1) + H2O → Glycerophosphoglycerol + H+ + tetradecenoate (n-C14:1)  (cytosol)
   Genes: WP_002491360.1 or HMPREF9984_RS00020 or WP_002457339.1 or HMPREF9984_RS05355 or WP_002446716.1 or HMPREF9984_RS09565

155. Lysophospholipase L1 (2-acylglycerophosphoglycerol, n-C16:0), EC 3.1.1.5
   1-Acyl-sn-glycero-3-phosphoglycerol (n-C16:0) + H2O → Glycerophosphoglycerol + H+ + Hexadecanoate (n-C16:0)  (cytosol)
   Genes: HMPREF9984_RS00020 or WP_002457339.1 or WP_002491360.1 or WP_002446716.1 or HMPREF9984_RS05355 or HMPREF9984_RS09565

156. Lysophospholipase L1 (2-acylglycerophosphoglycerol, n-C16:1), EC 3.1.1.5
   1-Acyl-sn-glycero-3-phosphoglycerol (n-C16:1) + H2O → Glycerophosphoglycerol + H+ + Hexadecenoate (n-C16:1)  (cytosol)
   Genes: HMPREF9984_RS05355 or WP_002446716.1 or HMPREF9984_RS09565 or WP_002491360.1 or WP_002457339.1 or HMPREF9984_RS00020

157. Lysophospholipase L1 (2-acylglycerophosphoglycerol, n-C18:0), EC 3.1.1.5
   1-Acyl-sn-glycero-3-phosphoglycerol (n-C18:0) + H2O → Glycerophosphoglycerol + H+ + octadecanoate (n-C18:0)  (cytosol)
   Genes: HMPREF9984_RS05355 or WP_002446716.1 or HMPREF9984_RS09565 or WP_002491360.1 or HMPREF9984_RS00020 or WP_002457339.1

158. Lysophospholipase L1 (2-acylglycerophosphoglycerol, n-C18:1), EC 3.1.1.5
   1-Acyl-sn-glycero-3-phosphoglycerol (n-C18:1) + H2O → Glycerophosphoglycerol + H+ + octadecenoate (n-C18:1)  (cytosol)
   Genes: HMPREF9984_RS05355 or WP_002446716.1 or HMPREF9984_RS09565 or WP_002457339.1 or HMPREF9984_RS00020 or WP_002491360.1

159. Lysophospholipase L2 (2-acylglycerophosphotidate, n-C12:0), EC 3.1.1.5
   2-dodecanoyl-sn-glycerol 3-phosphate + H2O → laurate + Glycerol 3-phosphate + 2 H+  (cytosol)
   Genes: HMPREF9984_RS00020 or WP_002457339.1 or WP_002491360.1 or HMPREF9984_RS09565 or WP_002446716.1 or HMPREF9984_RS05355

160. Lysophospholipase L2 (2-acylglycerophosphotidate, n-C14:0), EC 3.1.1.5
   2-tetradecanoyl-sn-glycerol 3-phosphate + H2O → Glycerol 3-phosphate + 2 H+ + tetradecanoate (n-C14:0)  (cytosol)
   Genes: HMPREF9984_RS09565 or WP_002446716.1 or HMPREF9984_RS05355 or WP_002457339.1 or HMPREF9984_RS00020 or WP_002491360.1

161. Lysophospholipase L2 (2-acylglycerophosphotidate, n-C14:1), EC 3.1.1.5
   2-tetradec-7-enoyl-sn-glycerol 3-phosphate + H2O → Glycerol 3-phosphate + 2 H+ + tetradecenoate (n-C14:1)  (cytosol)
   Genes: HMPREF9984_RS05355 or WP_002446716.1 or HMPREF9984_RS09565 or WP_002491360.1 or WP_002457339.1 or HMPREF9984_RS00020

162. Lysophospholipase L2 (2-acylglycerophosphotidate, n-C16:0), EC 3.1.1.5
   2-hexadecanoyl-sn-glycerol 3-phosphate + H2O → Glycerol 3-phosphate + 2 H+ + Hexadecanoate (n-C16:0)  (cytosol)
   Genes: WP_002446716.1 or HMPREF9984_RS09565 or HMPREF9984_RS05355 or WP_002491360.1 or HMPREF9984_RS00020 or WP_002457339.1

163. Lysophospholipase L2 (2-acylglycerophosphotidate, n-C16:1), EC 3.1.1.5
   2-hexadec-9-enoyl-sn-glycerol 3-phosphate + H2O → Glycerol 3-phosphate + 2 H+ + Hexadecenoate (n-C16:1)  (cytosol)
   Genes: WP_002457339.1 or HMPREF9984_RS00020 or WP_002491360.1 or HMPREF9984_RS09565 or WP_002446716.1 or HMPREF9984_RS05355

164. Lysophospholipase L2 (2-acylglycerophosphotidate, n-C18:0), EC 3.1.1.5
   2-octadecanoyl-sn-glycerol 3-phosphate + H2O → Glycerol 3-phosphate + 2 H+ + octadecanoate (n-C18:0)  (cytosol)
   Genes: WP_002457339.1 or HMPREF9984_RS00020 or WP_002491360.1 or WP_002446716.1 or HMPREF9984_RS09565 or HMPREF9984_RS05355

165. Lysophospholipase L2 (2-acylglycerophosphotidate, n-C18:1), EC 3.1.1.5
   2-octadec-11-enoyl-sn-glycerol 3-phosphate + H2O → Glycerol 3-phosphate + 2 H+ + octadecenoate (n-C18:1)  (cytosol)
   Genes: WP_002491360.1 or WP_002457339.1 or HMPREF9984_RS00020 or HMPREF9984_RS09565 or WP_002446716.1 or HMPREF9984_RS05355

166. Lysophospholipase L2 (2-acylglycerophosphoethanolamine, n-C12:0), EC 3.1.1.5
   2-Acyl-sn-glycero-3-phosphoethanolamine (n-C12:0) + H2O → laurate + sn-Glycero-3-phosphoethanolamine + H+  (cytosol)
   Genes: HMPREF9984_RS09565 or WP_002446716.1 or HMPREF9984_RS05355 or WP_002491360.1 or WP_002457339.1 or HMPREF9984_RS00020

167. Lysophospholipase L2 (2-acylglycerophosphoethanolamine, n-C14:0), EC 3.1.1.5
   2-Acyl-sn-glycero-3-phosphoethanolamine (n-C14:0) + H2O → sn-Glycero-3-phosphoethanolamine + H+ + tetradecanoate (n-C14:0)  (cytosol)
   Genes: WP_002491360.1 or WP_002457339.1 or HMPREF9984_RS00020 or WP_002446716.1 or HMPREF9984_RS09565 or HMPREF9984_RS05355

168. Lysophospholipase L2 (2-acylglycerophosphoethanolamine, n-C14:1), EC 3.1.1.5
   2-Acyl-sn-glycero-3-phosphoethanolamine (n-C14:1) + H2O → sn-Glycero-3-phosphoethanolamine + H+ + tetradecenoate (n-C14:1)  (cytosol)
   Genes: HMPREF9984_RS05355 or WP_002446716.1 or HMPREF9984_RS09565 or WP_002491360.1 or WP_002457339.1 or HMPREF9984_RS00020

169. Lysophospholipase L2 (2-acylglycerophosphoethanolamine, n-C16:0), EC 3.1.1.5
   2-Acyl-sn-glycero-3-phosphoethanolamine (n-C16:0) + H2O → sn-Glycero-3-phosphoethanolamine + H+ + Hexadecanoate (n-C16:0)  (cytosol)
   Genes: HMPREF9984_RS09565 or WP_002446716.1 or HMPREF9984_RS05355 or WP_002491360.1 or HMPREF9984_RS00020 or WP_002457339.1

170. Lysophospholipase L2 (2-acylglycerophosphoethanolamine, n-C16:1), EC 3.1.1.5
   2-Acyl-sn-glycero-3-phosphoethanolamine (n-C16:1) + H2O → sn-Glycero-3-phosphoethanolamine + H+ + Hexadecenoate (n-C16:1)  (cytosol)
   Genes: HMPREF9984_RS05355 or WP_002446716.1 or HMPREF9984_RS09565 or WP_002491360.1 or WP_002457339.1 or HMPREF9984_RS00020

171. Lysophospholipase L2 (2-acylglycerophosphoethanolamine, n-C18:0), EC 3.1.1.5
   2-Acyl-sn-glycero-3-phosphoethanolamine (n-C18:0) + H2O → sn-Glycero-3-phosphoethanolamine + H+ + octadecanoate (n-C18:0)  (cytosol)
   Genes: WP_002491360.1 or WP_002457339.1 or HMPREF9984_RS00020 or HMPREF9984_RS05355 or WP_002446716.1 or HMPREF9984_RS09565

172. Lysophospholipase L2 (2-acylglycerophosphoethanolamine, n-C18:1), EC 3.1.1.5
   2-Acyl-sn-glycero-3-phosphoethanolamine (n-C18:1) + H2O → sn-Glycero-3-phosphoethanolamine + H+ + octadecenoate (n-C18:1)  (cytosol)
   Genes: HMPREF9984_RS00020 or WP_002457339.1 or WP_002491360.1 or HMPREF9984_RS05355 or WP_002446716.1 or HMPREF9984_RS09565

173. Lysophospholipase L2 (2-acylglycerophosphoglycerol, n-C12:0), EC 3.1.1.5
   2-Acyl-sn-glycero-3-phosphoglycerol (n-C12:0) + H2O → laurate + Glycerophosphoglycerol + H+  (cytosol)
   Genes: WP_002446716.1 or HMPREF9984_RS05355 or HMPREF9984_RS09565 or WP_002457339.1 or HMPREF9984_RS00020 or WP_002491360.1

174. Lysophospholipase L2 (2-acylglycerophosphoglycerol, n-C14:0), EC 3.1.1.5
   2-Acyl-sn-glycero-3-phosphoglycerol (n-C14:0) + H2O → Glycerophosphoglycerol + H+ + tetradecanoate (n-C14:0)  (cytosol)
   Genes: WP_002446716.1 or HMPREF9984_RS05355 or HMPREF9984_RS09565 or HMPREF9984_RS00020 or WP_002457339.1 or WP_002491360.1

175. Lysophospholipase L2 (2-acylglycerophosphoglycerol, n-C14:1), EC 3.1.1.5
   2-Acyl-sn-glycero-3-phosphoglycerol (n-C14:1) + H2O → Glycerophosphoglycerol + H+ + tetradecenoate (n-C14:1)  (cytosol)
   Genes: WP_002446716.1 or HMPREF9984_RS05355 or HMPREF9984_RS09565 or WP_002457339.1 or HMPREF9984_RS00020 or WP_002491360.1

176. Lysophospholipase L2 (2-acylglycerophosphoglycerol, n-C16:0), EC 3.1.1.5
   2-Acyl-sn-glycero-3-phosphoglycerol (n-C16:0) + H2O → Glycerophosphoglycerol + H+ + Hexadecanoate (n-C16:0)  (cytosol)
   Genes: HMPREF9984_RS09565 or WP_002446716.1 or HMPREF9984_RS05355 or WP_002491360.1 or WP_002457339.1 or HMPREF9984_RS00020

177. Lysophospholipase L2 (2-acylglycerophosphoglycerol, n-C16:1), EC 3.1.1.5
   2-Acyl-sn-glycero-3-phosphoglycerol (n-C16:1) + H2O → Glycerophosphoglycerol + H+ + Hexadecenoate (n-C16:1)  (cytosol)
   Genes: WP_002446716.1 or HMPREF9984_RS05355 or HMPREF9984_RS09565 or HMPREF9984_RS00020 or WP_002457339.1 or WP_002491360.1

178. Lysophospholipase L2 (2-acylglycerophosphoglycerol, n-C18:0), EC 3.1.1.5
   2-Acyl-sn-glycero-3-phosphoglycerol (n-C18:0) + H2O → Glycerophosphoglycerol + H+ + octadecanoate (n-C18:0)  (cytosol)
   Genes: WP_002491360.1 or WP_002457339.1 or HMPREF9984_RS00020 or WP_002446716.1 or HMPREF9984_RS09565 or HMPREF9984_RS05355

179. Lysophospholipase L2 (2-acylglycerophosphoglycerol, n-C18:1), EC 3.1.1.5
   2-Acyl-sn-glycero-3-phosphoglycerol (n-C18:1) + H2O → Glycerophosphoglycerol + H+ + octadecenoate (n-C18:1)  (cytosol)
   Genes: WP_002446716.1 or HMPREF9984_RS05355 or HMPREF9984_RS09565 or WP_002457339.1 or HMPREF9984_RS00020 or WP_002491360.1

Subsystem: Glycerophospholipid metabolism